Klebsiella_pneumoniae_subsp._pneumoniae_HS11286_Metacyc (JunGeng/Microbiota-D3): D-xylose degradation IV
Organism: Klebsiella pneumoniae subsp. pneumoniae HS11286
3 reactions and 4 genes.

- glycolate + NAD+ <=> glyoxylate + NADH + H+ in the system. glyoxylate reductase;glycolate dehydrogenase (EC 1.1.1.26), encoded by KPHS_09890.
- acetyl-CoA + glyoxylate + H2O => CoA + (S)-malate + H+ in the system. malate synthase;malate synthase G;Malate synthase G GlcB;malate synthase A (EC 2.3.3.9), encoded by KPHS_02290.
- D-xylono-1,5-lactone + H2O => D-xylonate + H+ in the system. xylono-1,5-lactonase, encoded by KPHS_26310 or KPHS_39910. PMID 19584053.

Genes: KPHS_09890, KPHS_26310, KPHS_39910, KPHS_02290